Nitrogen metabolism in Streptococcus mutans UA159
Subsystem of 210007.7 (emmamglass/PATHGENN), a genome-scale metabolic model of Streptococcus mutans UA159. It holds 3 reactions and 8 genes.
The model file names no subsystems; reactions are grouped by the subsystem or pathway that their identifiers have in BiGG, VMH, KEGG or MetaCyc, so a group may be only a fragment of its pathway.
Identifiers like smu:SMU_265 are KEGG genes, often of other species, which seem to stand in for this genome's matching genes.

reaction | equation | compartment | EC | gene rule | PMID
rxn01016_c: ATP:carbamate phosphotransferase | Carbamate + ATP <-> Carbamoylphosphate + ADP | cytosol | 2.7.2.2 | smu:SMU_265 or smu:SMU_859 or smu:SMU_860 or pmo:Pmob_1700 or haxi:HAALTHF_04080n or bvu:BVU_4041 | -
rxn14250_c: ethylnitronate:oxygen 2-oxidoreductase (nitrite-forming) | Ethylnitronate + O2 + H+ + FMNH2 <-> Nitrite + H2O + FMN + Acetaldehyde | cytosol | 1.13.12.16 | abut:Ami103574_14870 | -
rxn14028_c: ammonium-hydroxide:NADP+ oxidoreductase | 3 NADH + 4 H+ + Nitrite -> NH4OH + H2O + 3 NAD | cytosol | 1.7.1.4 | ddh:Desde_2608 | -

Genes: smu:SMU_265, smu:SMU_859, smu:SMU_860, pmo:Pmob_1700, haxi:HAALTHF_04080n, bvu:BVU_4041, abut:Ami103574_14870, ddh:Desde_2608